SLIME pseudo reaction in an organism or community that the file does not name (part 1 of 2)
Subsystem of Model Exported from COBRA Toolbox (emilpaulitz/PCM), a genome-scale metabolic model of an organism or community that the file does not name. It holds 210 reactions.

1. SLIME reaction
   [FA0101] FA 16:0 [outerChloroplastEnvelopeMembrane] → FA 16:0 chain [chloroplast] + fatty acid backbone [chloroplast]

2. SLIME reaction [lipid pseudoreaction - chain]
   FA 16:0 chain + FA 16:1(7Z) chain + FA 16:2(7Z,10Z) chain + FA 16:3(7Z,10Z,13Z) chain + FA 18:0 chain + FA 18:1(9Z) chain + FA 18:2(9Z,12Z) chain + FA 18:3(9Z,12Z,15Z) chain + Chlorophyll-a chain + Chlorophyll-b chain + Phytyl chain → Lipid chain  (chloroplast)

3. SLIME reaction [merge]
   Lipid backbone + Lipid chain → Lipid  (chloroplast)

4. SLIME reaction [lipid pseudoreaction - backbone]
   CDP-DG C34 backbone + Chlorophyll backbone + DG backbone + DGDG backbone + fatty acid backbone + LPA backbone + MGDG backbone + MGMG backbone + PA backbone + PC backbone + PG backbone + PGP backbone + SQDG backbone + TG backbone → Lipid backbone  (chloroplast)

5. SLIME reaction
   [FA0101] FA 18:0 [outerChloroplastEnvelopeMembrane] → FA 18:0 chain [chloroplast] + fatty acid backbone [chloroplast]

6. SLIME reaction
   [FA0101] FA 18:1(9Z) [outerChloroplastEnvelopeMembrane] → FA 18:1(9Z) chain [chloroplast] + fatty acid backbone [chloroplast]

7. SLIME reaction
   [GL0201] DG(16:0/16:0) [chloroplastMembrane] → 2 FA 16:0 chain [chloroplast] + DG backbone [chloroplast]

8. SLIME reaction
   DG backbone + DG backbone + DG backbone → DG backbone  (chloroplast)

9. SLIME reaction
   [GL0201] DG(18:1(9Z)/16:0), prokaryotic [chloroplastMembrane] → FA 16:0 chain [chloroplast] + FA 18:1(9Z) chain [chloroplast] + DG backbone [chloroplast]

10. SLIME reaction
   [GP1005] LPA(16:0/0:0) [chloroplastMembrane] → FA 16:0 chain [chloroplast] + LPA backbone [chloroplast]

11. SLIME reaction
   [GP1005] LPA(18:1(9Z)/0:0), prokaryotic [chloroplastMembrane] → FA 18:1(9Z) chain [chloroplast] + LPA backbone [chloroplast]

12. SLIME reaction
   [GP1001] PA(16:0/16:0) [chloroplastMembrane] → 2 FA 16:0 chain [chloroplast] + PA backbone [chloroplast]

13. SLIME reaction
   PA backbone + PA backbone + PA backbone → PA backbone  (chloroplast)

14. SLIME reaction
   [GP1001] PA(18:1(9Z)/16:0), prokaryotic [chloroplastMembrane] → FA 16:0 chain [chloroplast] + FA 18:1(9Z) chain [chloroplast] + PA backbone [chloroplast]

15. SLIME reaction
   [GP0101] PC(16:0/18:2(9Z,12Z)) [outerChloroplastEnvelopeMembrane] → FA 16:0 chain [chloroplast] + FA 18:2(9Z,12Z) chain [chloroplast] + PC backbone [chloroplast]

16. SLIME reaction
   PC backbone + PC backbone → PC backbone  (chloroplast)

17. SLIME reaction
   [GP0101] PC(18:1(9Z)_18:2(9Z,12Z)) [outerChloroplastEnvelopeMembrane] → FA 18:1(9Z) chain [chloroplast] + FA 18:2(9Z,12Z) chain [chloroplast] + PC backbone [chloroplast]

18. SLIME reaction
   [GP0101] PC(18:2(9Z,12Z)/18:2(9Z,12Z)) [outerChloroplastEnvelopeMembrane] → 2 FA 18:2(9Z,12Z) chain [chloroplast] + PC backbone [chloroplast]

19. SLIME reaction
   [GP1001] PA(16:0/18:2(9Z,12Z)), eukaryotic [chloroplastMembrane] → FA 16:0 chain [chloroplast] + FA 18:2(9Z,12Z) chain [chloroplast] + PA backbone [chloroplast]

20. SLIME reaction
   [GP1001] PA(18:1(9Z)_18:2(9Z,12Z)) [chloroplastMembrane] → FA 18:1(9Z) chain [chloroplast] + FA 18:2(9Z,12Z) chain [chloroplast] + PA backbone [chloroplast]

21. SLIME reaction
   [GP1001] PA(18:2(9Z,12Z)/18:2(9Z,12Z)) [chloroplastMembrane] → 2 FA 18:2(9Z,12Z) chain [chloroplast] + PA backbone [chloroplast]

22. SLIME reaction
   [GL0201] DG(16:0/18:2(9Z,12Z)), eukaryotic [chloroplastMembrane] → FA 16:0 chain [chloroplast] + FA 18:2(9Z,12Z) chain [chloroplast] + DG backbone [chloroplast]

23. SLIME reaction
   [GL0201] DG(18:1(9Z)_18:2(9Z,12Z)) [chloroplastMembrane] → FA 18:1(9Z) chain [chloroplast] + FA 18:2(9Z,12Z) chain [chloroplast] + DG backbone [chloroplast]

24. SLIME reaction
   [GL0201] DG(18:2(9Z,12Z)/18:2(9Z,12Z)) [chloroplastMembrane] → 2 FA 18:2(9Z,12Z) chain [chloroplast] + DG backbone [chloroplast]

25. SLIME reaction
   [GL0501] MGDG(16:0/16:0) [chloroplastMembrane] → 2 FA 16:0 chain [chloroplast] + MGDG C32 backbone [chloroplast]

26. SLIME reaction
   MGDG C32 backbone + MGDG C34 backbone + MGDG C36 backbone → MGDG backbone  (chloroplast)

27. SLIME reaction
   [GL0501] MGDG(16:0/16:1(7Z)) [chloroplastMembrane] → FA 16:0 chain [chloroplast] + FA 16:1(7Z) chain [chloroplast] + MGDG C32 backbone [chloroplast]

28. SLIME reaction
   [GL0501] MGDG(16:1(7Z)/16:1(7Z)) [chloroplastMembrane] → 2 FA 16:1(7Z) chain [chloroplast] + MGDG C32 backbone [chloroplast]

29. SLIME reaction
   [GL0501] MGDG(16:0/16:2(7Z,10Z)) [chloroplastMembrane] → FA 16:0 chain [chloroplast] + FA 16:2(7Z,10Z) chain [chloroplast] + MGDG C32 backbone [chloroplast]

30. SLIME reaction
   [GL0501] MGDG(16:1(7Z)/16:2(7Z,10Z)) [chloroplastMembrane] → FA 16:1(7Z) chain [chloroplast] + FA 16:2(7Z,10Z) chain [chloroplast] + MGDG C32 backbone [chloroplast]

31. SLIME reaction
   [GL0501] MGDG(16:0/16:3(7Z,10Z,13Z)) [chloroplastMembrane] → FA 16:0 chain [chloroplast] + FA 16:3(7Z,10Z,13Z) chain [chloroplast] + MGDG C32 backbone [chloroplast]

32. SLIME reaction
   [GL0501] MGDG(16:2(7Z,10Z)/16:2(7Z,10Z)) [chloroplastMembrane] → 2 FA 16:2(7Z,10Z) chain [chloroplast] + MGDG C32 backbone [chloroplast]

33. SLIME reaction
   [GL0501] MGDG(16:2(7Z,10Z)/16:3(7Z,10Z,13Z)) [chloroplastMembrane] → FA 16:2(7Z,10Z) chain [chloroplast] + FA 16:3(7Z,10Z,13Z) chain [chloroplast] + MGDG C32 backbone [chloroplast]

34. SLIME reaction
   [GL0501] MGDG(18:1(9Z)/16:0), prokaryotic [chloroplastMembrane] → FA 16:0 chain [chloroplast] + FA 18:1(9Z) chain [chloroplast] + MGDG C34 backbone [chloroplast]

35. SLIME reaction
   [GL0501] MGDG(18:1(9Z)/16:1(7Z)), prokaryotic [chloroplastMembrane] → FA 16:1(7Z) chain [chloroplast] + FA 18:1(9Z) chain [chloroplast] + MGDG C34 backbone [chloroplast]

36. SLIME reaction
   [GL0501] MGDG(18:0/16:2(7Z,10Z)), prokaryotic [chloroplastMembrane] → FA 16:2(7Z,10Z) chain [chloroplast] + FA 18:0 chain [chloroplast] + MGDG C34 backbone [chloroplast]

37. SLIME reaction
   [GL0501] MGDG(18:2(9Z,12Z)/16:1(7Z)), prokaryotic [chloroplastMembrane] → FA 16:1(7Z) chain [chloroplast] + FA 18:2(9Z,12Z) chain [chloroplast] + MGDG C34 backbone [chloroplast]

38. SLIME reaction
   [GL0501] MGDG(18:1(9Z)/16:2(7Z,10Z)), prokaryotic [chloroplastMembrane] → FA 16:2(7Z,10Z) chain [chloroplast] + FA 18:1(9Z) chain [chloroplast] + MGDG C34 backbone [chloroplast]

39. SLIME reaction
   [GL0501] MGDG(18:0/16:3(7Z,10Z,13Z)), prokaryotic [chloroplastMembrane] → FA 16:3(7Z,10Z,13Z) chain [chloroplast] + FA 18:0 chain [chloroplast] + MGDG C34 backbone [chloroplast]

40. SLIME reaction
   [GL0501] MGDG(18:2(9Z,12Z)/16:2(7Z,10Z)), prokaryotic [chloroplastMembrane] → FA 16:2(7Z,10Z) chain [chloroplast] + FA 18:2(9Z,12Z) chain [chloroplast] + MGDG C34 backbone [chloroplast]

41. SLIME reaction
   [GL0501] MGDG(18:1(9Z)/16:3(7Z,10Z,13Z)), prokaryotic [chloroplastMembrane] → FA 16:3(7Z,10Z,13Z) chain [chloroplast] + FA 18:1(9Z) chain [chloroplast] + MGDG C34 backbone [chloroplast]

42. SLIME reaction
   [GL0501] MGDG(18:2(9Z,12Z)/16:3(7Z,10Z,13Z)), prokaryotic [chloroplastMembrane] → FA 16:3(7Z,10Z,13Z) chain [chloroplast] + FA 18:2(9Z,12Z) chain [chloroplast] + MGDG C34 backbone [chloroplast]

43. SLIME reaction
   [GL0501] MGDG(18:3(9Z,12Z,15Z)/16:2(7Z,10Z)), prokaryotic [chloroplastMembrane] → FA 16:2(7Z,10Z) chain [chloroplast] + FA 18:3(9Z,12Z,15Z) chain [chloroplast] + MGDG C34 backbone [chloroplast]

44. SLIME reaction
   [GL0501] MGDG(18:3(9Z,12Z,15Z)/16:3(7Z,10Z,13Z)), prokaryotic [chloroplastMembrane] → FA 16:3(7Z,10Z,13Z) chain [chloroplast] + FA 18:3(9Z,12Z,15Z) chain [chloroplast] + MGDG C34 backbone [chloroplast]

45. SLIME reaction
   [GL0501] MGDG(18:0/18:2(9Z,12Z)) [chloroplastMembrane] → FA 18:0 chain [chloroplast] + FA 18:2(9Z,12Z) chain [chloroplast] + MGDG C36 backbone [chloroplast]

46. SLIME reaction
   [GL0501] MGDG(18:0/18:3(9Z,12Z,15Z)) [chloroplastMembrane] → FA 18:0 chain [chloroplast] + FA 18:3(9Z,12Z,15Z) chain [chloroplast] + MGDG C36 backbone [chloroplast]

47. SLIME reaction
   [GL0501] MGDG(18:1(9Z)/18:2(9Z,12Z)) [chloroplastMembrane] → FA 18:1(9Z) chain [chloroplast] + FA 18:2(9Z,12Z) chain [chloroplast] + MGDG C36 backbone [chloroplast]

48. SLIME reaction
   [GL0501] MGDG(18:1(9Z)/18:3(9Z,12Z,15Z)) [chloroplastMembrane] → FA 18:1(9Z) chain [chloroplast] + FA 18:3(9Z,12Z,15Z) chain [chloroplast] + MGDG C36 backbone [chloroplast]

49. SLIME reaction
   [GL0501] MGDG(18:2(9Z,12Z)/18:2(9Z,12Z)) [chloroplastMembrane] → 2 FA 18:2(9Z,12Z) chain [chloroplast] + MGDG C36 backbone [chloroplast]

50. SLIME reaction
   [GL0501] MGDG(18:2(9Z,12Z)_18:3(9Z,12Z,15Z)) [chloroplastMembrane] → FA 18:2(9Z,12Z) chain [chloroplast] + FA 18:3(9Z,12Z,15Z) chain [chloroplast] + MGDG C36 backbone [chloroplast]

51. SLIME reaction
   [GL0501] MGDG(18:3(9Z,12Z,15Z)/18:3(9Z,12Z,15Z)) [chloroplastMembrane] → 2 FA 18:3(9Z,12Z,15Z) chain [chloroplast] + MGDG C36 backbone [chloroplast]

52. SLIME reaction
   [GL0501] MGDG(16:0/18:2(9Z,12Z)), eukaryotic [chloroplastMembrane] → FA 16:0 chain [chloroplast] + FA 18:2(9Z,12Z) chain [chloroplast] + MGDG C34 backbone [chloroplast]

53. SLIME reaction
   [GL0501] MGDG(16:0/18:3(9Z,12Z,15Z)), eukaryotic [chloroplastMembrane] → FA 16:0 chain [chloroplast] + FA 18:3(9Z,12Z,15Z) chain [chloroplast] + MGDG C34 backbone [chloroplast]

54. SLIME reaction
   [GL0501] DGDG(16:0/16:0) [chloroplastMembrane] → 2 FA 16:0 chain [chloroplast] + DGDG C32 backbone [chloroplast]

55. SLIME reaction
   DGDG C32 backbone + DGDG C34 backbone + DGDG C36 backbone → DGDG backbone  (chloroplast)

56. SLIME reaction
   [GL0501] DGDG(16:0_16:1(7Z)) [chloroplastMembrane] → FA 16:0 chain [chloroplast] + FA 16:1(7Z) chain [chloroplast] + DGDG C32 backbone [chloroplast]

57. SLIME reaction
   [GL0501] DGDG(16:1(7Z)/16:1(7Z)) [chloroplastMembrane] → 2 FA 16:1(7Z) chain [chloroplast] + DGDG C32 backbone [chloroplast]

58. SLIME reaction
   [GL0501] DGDG(16:1(7Z)_16:2(7Z,10Z)) [chloroplastMembrane] → FA 16:1(7Z) chain [chloroplast] + FA 16:2(7Z,10Z) chain [chloroplast] + DGDG C32 backbone [chloroplast]

59. SLIME reaction
   [GL0501] DGDG(16:2(7Z,10Z)/16:2(7Z,10Z)) [chloroplastMembrane] → 2 FA 16:2(7Z,10Z) chain [chloroplast] + DGDG C32 backbone [chloroplast]

60. SLIME reaction
   [GL0501] DGDG(16:2(7Z,10Z)/16:3(7Z,10Z,13Z)) [chloroplastMembrane] → FA 16:2(7Z,10Z) chain [chloroplast] + FA 16:3(7Z,10Z,13Z) chain [chloroplast] + DGDG C32 backbone [chloroplast]

61. SLIME reaction
   [GL0501] DGDG(18:1(9Z)_18:2(9Z,12Z)) [chloroplastMembrane] → FA 18:1(9Z) chain [chloroplast] + FA 18:2(9Z,12Z) chain [chloroplast] + DGDG C36 backbone [chloroplast]

62. SLIME reaction
   [GL0501] DGDG(18:2(9Z,12Z)/18:2(9Z,12Z)) [chloroplastMembrane] → 2 FA 18:2(9Z,12Z) chain [chloroplast] + DGDG C36 backbone [chloroplast]

63. SLIME reaction
   [GL0501] DGDG(18:2(9Z,12Z)_18:3(9Z,12Z,15Z)) [chloroplastMembrane] → FA 18:2(9Z,12Z) chain [chloroplast] + FA 18:3(9Z,12Z,15Z) chain [chloroplast] + DGDG C36 backbone [chloroplast]

64. SLIME reaction
   [GL0501] DGDG(18:3(9Z,12Z,15Z)/18:3(9Z,12Z,15Z)) [chloroplastMembrane] → 2 FA 18:3(9Z,12Z,15Z) chain [chloroplast] + DGDG C36 backbone [chloroplast]

65. SLIME reaction
   [GL0501] DGDG(16:0/18:2(9Z,12Z)), eukaryotic [chloroplastMembrane] → FA 16:0 chain [chloroplast] + FA 18:2(9Z,12Z) chain [chloroplast] + DGDG C34 backbone [chloroplast]

66. SLIME reaction
   [GL0501] DGDG(16:0/18:3(9Z,12Z,15Z)), eukaryotic [chloroplastMembrane] → FA 16:0 chain [chloroplast] + FA 18:3(9Z,12Z,15Z) chain [chloroplast] + DGDG C34 backbone [chloroplast]

67. SLIME reaction
   [GL0501] DGDG(18:1(9Z)/16:0), prokaryotic [chloroplastMembrane] → FA 16:0 chain [chloroplast] + FA 18:1(9Z) chain [chloroplast] + DGDG C34 backbone [chloroplast]

68. SLIME reaction
   [GL0501] DGDG(18:1(9Z)/16:1(7Z)), prokaryotic [chloroplastMembrane] → FA 16:1(7Z) chain [chloroplast] + FA 18:1(9Z) chain [chloroplast] + DGDG C34 backbone [chloroplast]

69. SLIME reaction
   [GL0501] DGDG(18:2(9Z,12Z)/16:0), prokaryotic [chloroplastMembrane] → FA 16:0 chain [chloroplast] + FA 18:2(9Z,12Z) chain [chloroplast] + DGDG C34 backbone [chloroplast]

70. SLIME reaction
   [GL0501] DGDG(18:2(9Z,12Z)/16:1(7Z)), prokaryotic [chloroplastMembrane] → FA 16:1(7Z) chain [chloroplast] + FA 18:2(9Z,12Z) chain [chloroplast] + DGDG C34 backbone [chloroplast]

71. SLIME reaction
   [GL0501] DGDG(18:1(9Z)/16:2(7Z,10Z)), prokaryotic [chloroplastMembrane] → FA 16:2(7Z,10Z) chain [chloroplast] + FA 18:1(9Z) chain [chloroplast] + DGDG C34 backbone [chloroplast]

72. SLIME reaction
   [GL0501] DGDG(18:3(9Z,12Z,15Z)/16:0), prokaryotic [chloroplastMembrane] → FA 16:0 chain [chloroplast] + FA 18:3(9Z,12Z,15Z) chain [chloroplast] + DGDG C34 backbone [chloroplast]

73. SLIME reaction
   [GL0501] DGDG(18:2(9Z,12Z)/16:2(7Z,10Z)), prokaryotic [chloroplastMembrane] → FA 16:2(7Z,10Z) chain [chloroplast] + FA 18:2(9Z,12Z) chain [chloroplast] + DGDG C34 backbone [chloroplast]

74. SLIME reaction
   [GL0501] DGDG(18:2(9Z,12Z)/16:3(7Z,10Z,13Z)), prokaryotic [chloroplastMembrane] → FA 16:3(7Z,10Z,13Z) chain [chloroplast] + FA 18:2(9Z,12Z) chain [chloroplast] + DGDG C34 backbone [chloroplast]

75. SLIME reaction
   [GL0501] DGDG(18:3(9Z,12Z,15Z)/16:2(7Z,10Z)), prokaryotic [chloroplastMembrane] → FA 16:2(7Z,10Z) chain [chloroplast] + FA 18:3(9Z,12Z,15Z) chain [chloroplast] + DGDG C34 backbone [chloroplast]

76. SLIME reaction
   [GL0501] DGDG(18:3(9Z,12Z,15Z)/16:3(7Z,10Z,13Z)), prokaryotic [chloroplastMembrane] → FA 16:3(7Z,10Z,13Z) chain [chloroplast] + FA 18:3(9Z,12Z,15Z) chain [chloroplast] + DGDG C34 backbone [chloroplast]

77. SLIME reaction
   [GP0401] PG(18:1(9Z)/16:0), prokaryotic [chloroplastMembrane] → FA 16:0 chain [chloroplast] + FA 18:1(9Z) chain [chloroplast] + PG backbone [chloroplast]

78. SLIME reaction
   [GP0401] PG(18:1(9Z)/16:1(3E)), prokaryotic [chloroplastMembrane] → FA 16:1(7Z) chain [chloroplast] + FA 18:1(9Z) chain [chloroplast] + PG backbone [chloroplast]

79. SLIME reaction
   [GP0401] PG(18:2(9Z,12Z)/16:1(3E)), prokaryotic [chloroplastMembrane] → FA 16:1(7Z) chain [chloroplast] + FA 18:2(9Z,12Z) chain [chloroplast] + PG backbone [chloroplast]

80. SLIME reaction
   [GP0401] PG(18:3(9Z,12Z,15Z)/16:1(3E)), prokaryotic [chloroplastMembrane] → FA 16:1(7Z) chain [chloroplast] + FA 18:3(9Z,12Z,15Z) chain [chloroplast] + PG backbone [chloroplast]

81. SLIME reaction
   [GP0501] PGP(18:1(9Z)/16:0), prokaryotic [chloroplastMembrane] → FA 16:0 chain [chloroplast] + FA 18:1(9Z) chain [chloroplast] + PGP backbone [chloroplast]

82. SLIME reaction
   [GP1301] CDP-DG(18:1(9Z)/16:0), prokaryotic [chloroplastMembrane] → FA 16:0 chain [chloroplast] + FA 18:1(9Z) chain [chloroplast] + CDP-DG C34 backbone [chloroplast]

83. SLIME reaction
   [GL0501] SQDG(16:0/18:2(9Z,12Z)), eukaryotic [chloroplastMembrane] → FA 16:0 chain [chloroplast] + FA 18:2(9Z,12Z) chain [chloroplast] + SQDG backbone [chloroplast]

84. SLIME reaction
   [GL0501] SQDG(16:0/18:3(9Z,12Z,15Z)), eukaryotic [chloroplastMembrane] → FA 16:0 chain [chloroplast] + FA 18:3(9Z,12Z,15Z) chain [chloroplast] + SQDG backbone [chloroplast]

85. SLIME reaction
   [GL0501] SQDG(18:1(9Z)/16:0), prokaryotic [chloroplastMembrane] → FA 16:0 chain [chloroplast] + FA 18:1(9Z) chain [chloroplast] + SQDG backbone [chloroplast]

86. SLIME reaction
   [GL0501] SQDG(18:2(9Z,12Z)/16:0), prokaryotic [chloroplastMembrane] → FA 16:0 chain [chloroplast] + FA 18:2(9Z,12Z) chain [chloroplast] + SQDG backbone [chloroplast]

87. SLIME reaction
   [GL0501] SQDG(18:3(9Z,12Z,15Z)/16:0), prokaryotic [chloroplastMembrane] → FA 16:0 chain [chloroplast] + FA 18:3(9Z,12Z,15Z) chain [chloroplast] + SQDG backbone [chloroplast]

88. SLIME reaction
   [GL0401] MGMG(0:0/16:2(7Z,10Z)) → FA 16:2(7Z,10Z) chain + MGMG backbone  (chloroplast)

89. SLIME reaction
   [GL0401] MGMG(0:0/16:3(7Z,10Z,13Z)) → FA 16:3(7Z,10Z,13Z) chain + MGMG backbone  (chloroplast)

90. SLIME reaction
   [GL0401] MGMG(0:0/18:2(9Z,12Z)) → FA 18:2(9Z,12Z) chain + MGMG backbone  (chloroplast)

91. SLIME reaction
   [GL0401] MGMG(0:0/18:3(9Z,12Z,15Z)) → FA 18:3(9Z,12Z,15Z) chain + MGMG backbone  (chloroplast)

92. SLIME reaction
   [GL0201] DG(16:1(7Z)_16:0) [chloroplastMembrane] → FA 16:0 chain [chloroplast] + FA 16:1(7Z) chain [chloroplast] + DG backbone [chloroplast]

93. SLIME reaction
   [GL0201] DG(16:1(7Z)/16:1(7Z)) [chloroplastMembrane] → 2 FA 16:1(7Z) chain [chloroplast] + DG backbone [chloroplast]

94. SLIME reaction
   [GL0201] DG(16:1(7Z)_16:2(7Z,10Z)) [chloroplastMembrane] → FA 16:1(7Z) chain [chloroplast] + FA 16:2(7Z,10Z) chain [chloroplast] + DG backbone [chloroplast]

95. SLIME reaction
   [GL0201] DG(16:2(7Z,10Z)/16:2(7Z,10Z)) [chloroplastMembrane] → 2 FA 16:2(7Z,10Z) chain [chloroplast] + DG backbone [chloroplast]

96. SLIME reaction
   [GL0201] DG(16:2(7Z,10Z)/16:3(7Z,10Z,13Z)) [chloroplastMembrane] → FA 16:2(7Z,10Z) chain [chloroplast] + FA 16:3(7Z,10Z,13Z) chain [chloroplast] + DG backbone [chloroplast]

97. SLIME reaction
   [GL0201] DG(18:2(9Z,12Z)_18:3(9Z,12Z,15Z)) [chloroplastMembrane] → FA 18:2(9Z,12Z) chain [chloroplast] + FA 18:3(9Z,12Z,15Z) chain [chloroplast] + DG backbone [chloroplast]

98. SLIME reaction
   [GL0201] DG(18:3(9Z,12Z,15Z)/18:3(9Z,12Z,15Z)) [chloroplastMembrane] → 2 FA 18:3(9Z,12Z,15Z) chain [chloroplast] + DG backbone [chloroplast]

99. SLIME reaction
   [GL0201] DG(16:0/18:3(9Z,12Z,15Z)), eukaryotic [chloroplastMembrane] → FA 16:0 chain [chloroplast] + FA 18:3(9Z,12Z,15Z) chain [chloroplast] + DG backbone [chloroplast]

100. SLIME reaction
   [GL0201] DG(18:1(9Z)/16:1(7Z)), prokaryotic [chloroplastMembrane] → FA 16:1(7Z) chain [chloroplast] + FA 18:1(9Z) chain [chloroplast] + DG backbone [chloroplast]

101. SLIME reaction
   [GL0201] DG(18:1(9Z)/16:2(7Z,10Z)), prokaryotic [chloroplastMembrane] → FA 16:2(7Z,10Z) chain [chloroplast] + FA 18:1(9Z) chain [chloroplast] + DG backbone [chloroplast]

102. SLIME reaction
   [GL0201] DG(18:2(9Z,12Z)/16:1(7Z)), prokaryotic [chloroplastMembrane] → FA 16:1(7Z) chain [chloroplast] + FA 18:2(9Z,12Z) chain [chloroplast] + DG backbone [chloroplast]

103. SLIME reaction
   [GL0201] DG(18:2(9Z,12Z)/16:2(7Z,10Z)), prokaryotic [chloroplastMembrane] → FA 16:2(7Z,10Z) chain [chloroplast] + FA 18:2(9Z,12Z) chain [chloroplast] + DG backbone [chloroplast]

104. SLIME reaction
   [GL0201] DG(18:2(9Z,12Z)/16:3(7Z,10Z,13Z)), prokaryotic [chloroplastMembrane] → FA 16:3(7Z,10Z,13Z) chain [chloroplast] + FA 18:2(9Z,12Z) chain [chloroplast] + DG backbone [chloroplast]

105. SLIME reaction
   [GL0201] DG(18:3(9Z,12Z,15Z)/16:2(7Z,10Z)), prokaryotic [chloroplastMembrane] → FA 16:2(7Z,10Z) chain [chloroplast] + FA 18:3(9Z,12Z,15Z) chain [chloroplast] + DG backbone [chloroplast]

106. SLIME reaction
   [GL0201] DG(18:3(9Z,12Z,15Z)/16:3(7Z,10Z,13Z)), prokaryotic [chloroplastMembrane] → FA 16:3(7Z,10Z,13Z) chain [chloroplast] + FA 18:3(9Z,12Z,15Z) chain [chloroplast] + DG backbone [chloroplast]

107. SLIME reaction
   [GL0301] TG(16:0/16:0/16:0) [plastoglobuli] → 3 FA 16:0 chain [chloroplast] + TG backbone [chloroplast]

108. SLIME reaction
   TG backbone + TG backbone + TG backbone + TG backbone → TG backbone  (chloroplast)

109. SLIME reaction
   [GL0301] TG(16:0_16:0_16:1(7Z)) [plastoglobuli] → 2 FA 16:0 chain [chloroplast] + FA 16:1(7Z) chain [chloroplast] + TG backbone [chloroplast]

110. SLIME reaction
   [GL0301] TG(16:0_16:1(7Z)_16:1(7Z)) [plastoglobuli] → FA 16:0 chain [chloroplast] + 2 FA 16:1(7Z) chain [chloroplast] + TG backbone [chloroplast]

111. SLIME reaction
   [GL0301] TG(16:0/16:0/16:2(7Z,10Z)) [plastoglobuli] → 2 FA 16:0 chain [chloroplast] + FA 16:2(7Z,10Z) chain [chloroplast] + TG backbone [chloroplast]

112. SLIME reaction
   [GL0301] TG(16:0_16:1(7Z)_16:2(7Z,10Z)) [plastoglobuli] → FA 16:0 chain [chloroplast] + FA 16:1(7Z) chain [chloroplast] + FA 16:2(7Z,10Z) chain [chloroplast] + TG backbone [chloroplast]